One subsystem of bin36.fa_assembly.RAST.mdl (vicru93/Community-scale-metabolic-modelling-in-AD), a genome-scale metabolic model of an organism or community that the file does not name: 6 reactions and 13 genes.
The model file names no subsystems; reactions are grouped by the subsystem or pathway that their identifiers have in BiGG, VMH, KEGG or MetaCyc, so a group may be only a fragment of its pathway.

reaction | equation | compartment | EC | gene rule | PMID
ATP phosphohydrolase (molybdate-importing) | H2O [cytosol] + ATP [cytosol] + Molybdate [extracellular space] => ADP [cytosol] + Phosphate [cytosol] + H+ [cytosol] + Molybdate [cytosol] | several | 3.6.3.29 | bin36.fa_assembly.RAST.CDS.1149 and bin36.fa_assembly.RAST.CDS.1149_mRNA | -
adenylyl-molybdopterin:molybdate molybdate transferase (AMP-forming) | H+ + Molybdate + 5'-O-{[({[(5aR,8R,9aR)-2-amino-4-oxo-6-sulfanyl-7-sulfido-3,5,5a,8,9a,10-hexahydro-4H-pyrano[3,2-g]pteridin-8-yl]methoxy}phosphinato)oxy]phosphinato}adenosine => H2O + AMP + Mo-molybdopterin | cytosol | 2.10.1.1 | bin36.fa_assembly.RAST.CDS.1695 and bin36.fa_assembly.RAST.CDS.1145 and bin36.fa_assembly.RAST.CDS.1145_mRNA and bin36.fa_assembly.RAST.CDS.1696 and bin36.fa_assembly.RAST.CDS.1695_mRNA | -
[c0] | H2O + (8S)-3',8-cyclo-7,8-dihydroguanosine 5'-triphosphate <=> PPi + 8-amino-2,12,12-trihydroxy-4,4a,5a,6,9,10,11,11a,12,12a-decahydro-[1,3,2]dioxaphosphinino[4',5':5,6]pyrano[3,2-g]pteridine 2-oxide | cytosol | 4.6.1.17 | bin36.fa_assembly.RAST.CDS.1596 and bin36.fa_assembly.RAST.CDS.1596_mRNA | -
[c0] | H2O + 8-amino-2,12,12-trihydroxy-4,4a,5a,6,9,10,11,11a,12,12a-decahydro-[1,3,2]dioxaphosphinino[4',5':5,6]pyrano[3,2-g]pteridine 2-oxide + 2 Thiocarboxylated-MPT-synthases <=> 4 H+ + Molybdopterin + 2 C-terminal Gly-Gly residue | cytosol | 2.8.1.12 | bin36.fa_assembly.RAST.CDS.1162_mRNA and bin36.fa_assembly.RAST.CDS.1162 | -
thiocarboxylated molybdopterin synthase:cyclic pyranopterin monophosphate sulfurtransferase | Molybdopterin + 2 MPT-Synthases [c0] => H2O + 8-amino-2,12,12-trihydroxy-4,4a,5a,6,9,10,11,11a,12,12a-decahydro-[1,3,2]dioxaphosphinino[4',5':5,6]pyrano[3,2-g]pteridine 2-oxide + 2 Thiocarboxylated-MPT-synthases | cytosol | 2.8.1.12 | bin36.fa_assembly.RAST.CDS.1162_mRNA and bin36.fa_assembly.RAST.CDS.1162 | -
ATP:molybdopterin adenylyltransferase | ATP + Molybdopterin <=> PPi + 5'-O-{[({[(5aR,8R,9aR)-2-amino-4-oxo-6-sulfanyl-7-sulfido-3,5,5a,8,9a,10-hexahydro-4H-pyrano[3,2-g]pteridin-8-yl]methoxy}phosphinato)oxy]phosphinato}adenosine | cytosol | 2.7.7.75 | bin36.fa_assembly.RAST.CDS.1647_mRNA and bin36.fa_assembly.RAST.CDS.1647 | -

Subsystem: molybdenum cofactor biosynthesis